A KEGG organism pathway
Organism: Lactiplantibacillus plantarum ST-III (Prokaryotes > Bacteria > Bacilli > Lactiplantibacillus)
Projected from a reference pathway through KEGG orthologs, so not all of it need apply to this organism.

## Reactions
- L-Leucine <=> 4-Methyl-2-oxopentanoate. L-Leucine + 2-Oxoglutarate <=> 4-Methyl-2-oxopentanoate + L-Glutamate (R01090, EC 2.6.1.42). Catalysed by branched-chain amino acid aminotransferase: bcaT (LPST_C1985).
- Enzyme N6-(dihydrolipoyl)lysine => Enzyme N6-(lipoyl)lysine. Enzyme N6-(dihydrolipoyl)lysine + NAD+ <=> Enzyme N6-(lipoyl)lysine + NADH + H+ (R07618, EC 1.8.1.4). Catalysed by dihydrolipoyl dehydrogenase: pdhD (LPST_C1775).
- Acetyl-CoA + Acetoacetyl-CoA => (S)-3-Hydroxy-3-methylglutaryl-CoA. (S)-3-Hydroxy-3-methylglutaryl-CoA + CoA <=> Acetyl-CoA + H2O + Acetoacetyl-CoA (R01978, EC 2.3.3.10). Catalysed by hydroxymethylglutaryl-CoA synthase: mvaS (LPST_C1654).
- L-Valine <=> 3-Methyl-2-oxobutanoic acid. L-Valine + 2-Oxoglutarate <=> 3-Methyl-2-oxobutanoic acid + L-Glutamate (R01214, EC 2.6.1.42). Catalysed by branched-chain amino acid aminotransferase: bcaT.
- L-Isoleucine <=> (S)-3-Methyl-2-oxopentanoic acid. L-Isoleucine + 2-Oxoglutarate <=> (S)-3-Methyl-2-oxopentanoic acid + L-Glutamate (R02199, EC 2.6.1.42). Catalysed by branched-chain amino acid aminotransferase: bcaT.

The pathway described above: Valine, leucine and isoleucine degradation - Lactiplantibacillus plantarum ST-III
KEGG pathway lps00280
Class: Metabolism > Amino acid metabolism
